Cardiolipin Biosynthesis CL(i-13:0/a-15:0/i-12:0/i-17:0)[rac] (SMP0364462)

Organism: Homo sapiens
Category: Metabolite Pathway / Metabolic

Reactions among these elements:
1. Dihydroxyacetone phosphate + NADH => Glycerol 3-phosphate + NAD; catalyst: Glycerol-3-phosphate dehydrogenase [NAD(+)], cytoplasmic (GPD1)
2. Isotridecanoyl-CoA + Glycerol 3-phosphate => Coenzyme A + LysoPA(i-13:0/0:0); catalyst: Glycerol-3-phosphate acyltransferase (GPAM)
3. LysoPA(i-13:0/0:0) + Anteisopentadecanoyl-CoA => PA(i-13:0/a-15:0) + Coenzyme A; catalyst: 1-Acyl-sn-glycerol-3-phosphate acyltransferase epsilon (AGPAT5)
4. Cytidine triphosphate + PA(i-13:0/a-15:0) => Pyrophosphate + CDP-DG(i-13:0/a-15:0); catalyst: Phosphatidate cytidylyltransferase 2 (CDS2)
5. CDP-DG(i-13:0/a-15:0) + Glycerol 3-phosphate => PGP(i-13:0/a-15:0) + Cytidine monophosphate; catalyst: CDP-diacylglycerol--glycerol-3-phosphate 3-phosphatidyltransferase, mitochondrial (PGS1)

Proteins:
Glycerol-3-phosphate dehydrogenase [NAD(+)], cytoplasmic (GPD1, P21695); 1-Acyl-sn-glycerol-3-phosphate acyltransferase epsilon (AGPAT5, Q9NUQ2); Phosphatidate cytidylyltransferase 2 (CDS2, O95674); CDP-diacylglycerol--glycerol-3-phosphate 3-phosphatidyltransferase, mitochondrial (PGS1, Q32NB8); Phosphatidylglycerophosphatase and protein-tyrosine phosphatase 1 (PTPMT1, Q8WUK0); Cardiolipin synthase (CRLS1, Q9UJA2); Glycerol-3-phosphate acyltransferase

Genes in the diagram:
GPAM

Metabolites:
Anteisopentadecanoyl-CoA; CDP-DG(i-12:0/i-17:0); CDP-DG(i-13:0/a-15:0); Coenzyme A; Cytidine monophosphate; Cytidine triphosphate; Dihydroxyacetone phosphate; Glycerol 3-phosphate; Hydrogen Ion; Isotridecanoyl-CoA; LysoPA(i-13:0/0:0); NAD; NADH; PA(i-13:0/a-15:0); PG(16:0/16:0); PGP(i-13:0/a-15:0); Phosphate; Pyrophosphate; Water

Description:
Cardiolipin (CL) is an important component of the inner mitochondrial membrane where it constitutes about 20% of the total lipid composition. It is essential for the optimal function of numerous enzymes that are involved in mitochondrial energy metabolism (Wikipedia). Cardiolipin biosynthesis occurs mainly in the mitochondria, but there also exists an alternative synthesis route for CDP-diacylglycerol that takes place in the endoplasmic reticulum. This second route may supplement this pathway. All membrane-localized enzymes are coloured dark green in the image. First, dihydroxyacetone phosphate (or glycerone phosphate) from glycolysis is used by the cytosolic enzyme glycerol-3-phosphate dehydrogenase [NAD(+)] to synthesize sn-glycerol 3-phosphate. Second, the mitochondrial outer membrane enzyme glycerol-3-phosphate acyltransferase esterifies an acyl-group to the sn-1 position of sn-glycerol 3-phosphate to form 1-acyl-sn-glycerol 3-phosphate (lysophosphatidic acid or LPA). Third, the enzyme 1-acyl-sn-glycerol-3-phosphate acyltransferase converts LPA into phosphatidic acid (PA or 1,2-diacyl-sn-glycerol 3-phosphate) by esterifying an acyl-group to the sn-2 position of the glycerol backbone. PA is then transferred to the inner mitochondrial membrane to continue cardiolipin synthesis. Fourth, magnesium-dependent phosphatidate cytidylyltransferase catalyzes the conversion of PA into CDP-diacylglycerol. Fifth, CDP-diacylglycerol--glycerol-3-phosphate 3-phosphatidyltransferase synthesizes phosphatidylglycerophosphate (PGP). Sixth, phosphatidylglycerophosphatase and protein-tyrosine phosphatase dephosphorylates PGP to form phosphatidylglycerol (PG). Last, cardiolipin synthase catalyzes the synthesis of cardiolipin by transferring a phosphatidyl group from a second CDP-diacylglycerol to PG. It requires a divalent metal cation cofactor.

References:
PMID 16678169, PMID 21173190, PMID 22409430, PMID 18238778, PMID 16460752, PMID 24549054, PMID 7772607, PMID 14702039, PMID 17974005